One subsystem of Path2Models BMID000000140813, a genome-scale metabolic model of Thermotoga thermarum DSM 5069: 1 reaction and 1 gene.
The model assigns no subsystems; reactions are grouped by the KEGG pathway of their KEGG reaction, so a group may be only a fragment of its pathway. Arrows are two-way because the pipeline did not curate directions.

- H(+) + deacetylcephalosporin C(1-) + acetate <-> cephalosporin C(1-) + H2O in the intracellular. Cephalosporin-C acetylhdrolase (EC 3.1.1.41), encoded by MetaCyc_GHXV_152_MONOMER.

Subsystem: Penicillin and cephalosporin biosynthesis